A KEGG organism pathway
Organism: Rhizobium sp. 11515TR (Prokaryotes > Bacteria > Alphaproteobacteria > Rhizobium)
Derived from the reference map by orthology, which does not show that the pathway is active here.

[Reaction sequence 1]
1) D-Glucose 1-phosphate => dTDP-glucose. dTTP + D-Glucose 1-phosphate <=> Diphosphate + dTDP-glucose (R02328, EC 2.7.7.24). Catalysed by glucose-1-phosphate thymidylyltransferase: rfbA (CKA34_02375).
2) dTDP-glucose => dTDP-4-oxo-6-deoxy-D-glucose. dTDP-glucose <=> dTDP-4-oxo-6-deoxy-D-glucose + H2O (R06513, EC 4.2.1.46). Catalysed by dTDP-glucose 4,6-dehydratase: rfbB (CKA34_02385).
3) dTDP-4-oxo-6-deoxy-D-glucose <=> dTDP-4-dehydro-beta-L-rhamnose (R06514, EC 5.1.3.13). Catalysed by dTDP-4-dehydrorhamnose 3,5-epimerase: rfbC (CKA34_02370).
4) dTDP-4-dehydro-beta-L-rhamnose => dTDP-L-rhamnose. dTDP-L-rhamnose + NADP+ <=> dTDP-4-dehydro-beta-L-rhamnose + NADPH + H+ (R02777, EC 1.1.1.133). Catalysed by dTDP-4-dehydrorhamnose reductase: rfbD (CKA34_02380).

[Reaction sequence 2]
1) UDP-N-acetyl-alpha-D-glucosamine => UDP-2-acetamido-4-dehydro-2,6-dideoxyglucose. UDP-N-acetyl-alpha-D-glucosamine <=> UDP-2-acetamido-4-dehydro-2,6-dideoxyglucose + H2O (R10266, EC 4.2.1.135). Catalysed by UDP-N-acetylglucosamine 4,6-dehydratase: CKA34_04495.
2) UDP-2-acetamido-4-dehydro-2,6-dideoxyglucose => UDP-2-acetamido-2,6-dideoxy-alpha-D-glucose. UDP-2-acetamido-4-dehydro-2,6-dideoxyglucose + NADPH + H+ <=> UDP-2-acetamido-2,6-dideoxy-alpha-D-glucose + NADP+ (R12556, EC 1.1.1.426). Catalysed by UDP-N-acetyl-alpha-D-quinovosamine dehydrogenase: CKA34_01515. Alternatively: UDP-2-acetamido-4-dehydro-2,6-dideoxyglucose + NADH + H+ <=> UDP-2-acetamido-2,6-dideoxy-alpha-D-glucose + NAD+ (R12760, EC 1.1.1.426). Catalysed by UDP-N-acetyl-alpha-D-quinovosamine dehydrogenase: CKA34_01515.

[Reaction sequence 3 (genes listed for only part of it)]
1) D-Ribulose 5-phosphate <=> D-Arabinose 5-phosphate. D-Arabinose 5-phosphate <=> D-Ribulose 5-phosphate (R01530, EC 5.3.1.13). Catalysed by arabinose-5-phosphate isomerase: CKA34_17965.
2) D-Arabinose 5-phosphate => 3-Deoxy-D-manno-octulosonate 8-phosphate. 3-Deoxy-D-manno-octulosonate 8-phosphate + Orthophosphate <=> Phosphoenolpyruvate + D-Arabinose 5-phosphate + H2O (R03254, EC 2.5.1.55). Catalysed by 2-dehydro-3-deoxyphosphooctonate aldolase (KDO 8-P synthase): CKA34_12025.
3) 3-Deoxy-D-manno-octulosonate 8-phosphate => 3-Deoxy-D-manno-octulosonate. Reaction R03350. No gene is listed for this step.
4) 3-Deoxy-D-manno-octulosonate => CMP-3-deoxy-D-manno-octulosonate. CTP + 3-Deoxy-D-manno-octulosonate <=> Diphosphate + CMP-3-deoxy-D-manno-octulosonate (R03351, EC 2.7.7.38). Catalysed by 3-deoxy-manno-octulosonate cytidylyltransferase (CMP-KDO synthetase): CKA34_03650.

[Reaction sequence 4 (genes listed for only part of it)]
1) UDP-N-acetyl-alpha-D-glucosamine => UDP-N-acetyl-2-amino-2-deoxy-D-glucuronate. UDP-N-acetyl-alpha-D-glucosamine + 2 NAD+ + H2O <=> UDP-N-acetyl-2-amino-2-deoxy-D-glucuronate + 2 NADH + 2 H+ (R00421, EC 1.1.1.136). Catalysed by UDP-N-acetyl-D-glucosamine/UDP-N-acetyl-D-galactosamine dehydrogenase: CKA34_01510.
2) UDP-N-acetyl-2-amino-2-deoxy-D-glucuronate <=> UDP-N-acetyl-D-galactosaminuronic acid. Reaction R08706. No gene is listed for this step.
3) From the substrate of step 1: UDP-N-acetyl-alpha-D-glucosamine => UDP-N-acetyl-D-galactosamine. Reaction R00418. No gene is listed for this step.
4) UDP-N-acetyl-D-galactosamine => UDP-N-acetyl-D-galactosaminuronic acid. UDP-N-acetyl-D-galactosamine + 2 NAD+ + H2O <=> UDP-N-acetyl-D-galactosaminuronic acid + 2 NADH + 2 H+ (R06894, EC 1.1.1.-). Catalysed by UDP-N-acetyl-D-glucosamine/UDP-N-acetyl-D-galactosamine dehydrogenase: CKA34_01510.

[Further reactions]
- UDP-glucose => UDP-glucuronate. UDP-glucose + H2O + 2 NAD+ <=> UDP-glucuronate + 2 NADH + 2 H+ (R00286, EC 1.1.1.22). Catalysed by UDPglucose 6-dehydrogenase: CKA34_16910, CKA34_30920.
- N-Acetyl-D-mannosamine => N-Acetyl-D-mannosamine 6-phosphate. ATP + N-Acetyl-D-mannosamine <=> ADP + N-Acetyl-D-mannosamine 6-phosphate (R02705, EC 2.7.1.60). Catalysed by N-acetylmannosamine-6-phosphate 2-epimerase / N-acetylmannosamine kinase: CKA34_26295.
- CDP-3,6-dideoxy-D-glucose <=> CDP-3,6-dideoxy-D-mannose (R04266, EC 5.1.3.10). Catalysed by CDP-paratose 2-epimerase: CKA34_26800.
- UDP-N-acetyl-alpha-D-glucosamine <=> UDP-N-acetyl-D-mannosamine (R00420, EC 5.1.3.14). Catalysed by UDP-N-acetylglucosamine 2-epimerase (non-hydrolysing): CKA34_02330.
- D-Mannose 1-phosphate <=> GDP-mannose. GTP + D-Mannose 1-phosphate <=> Diphosphate + GDP-mannose (R00885, EC 2.7.7.13). Catalysed by mannose-1-phosphate guanylyltransferase: CKA34_18095.
- D-Glucose 1-phosphate <=> UDP-glucose. UTP + D-Glucose 1-phosphate <=> Diphosphate + UDP-glucose (R00289, EC 2.7.7.9). Catalysed by UTP--glucose-1-phosphate uridylyltransferase: galU (CKA34_17975), galU (CKA34_23670).
- N-Acetyl-alpha-D-glucosamine 1-phosphate => UDP-N-acetyl-alpha-D-glucosamine. UTP + N-Acetyl-alpha-D-glucosamine 1-phosphate <=> Diphosphate + UDP-N-acetyl-alpha-D-glucosamine (R00416, EC 2.7.7.23). Catalysed by bifunctional UDP-N-acetylglucosamine pyrophosphorylase / glucosamine-1-phosphate N-acetyltransferase: glmU (CKA34_12295).

The pathway described above: O-Antigen nucleotide sugar biosynthesis - Rhizobium sp. 11515TR
KEGG pathway rhr00541
Class: Metabolism > Glycan biosynthesis and metabolism

[Modules complete in this genome]
- dTDP-L-Rha biosynthesis, Glc-1P => dTDP-L-Rha (M00793)
- UDP-QuiNAc biosynthesis, UDP-GlcNAc => UDP-QuiNAc (M01009)
